Path2Models BMID000000142239: Aminoacyl-tRNA biosynthesis
Organism: Prevotella dentalis (strain ATCC 49559 / DSM 3688 / JCM 13448 / NCTC 12043 / ES 2772)
22 reactions and 22 genes.
The model assigns no subsystems; reactions are grouped by the KEGG pathway of their KEGG reaction, so a group may be only a fragment of its pathway. Arrows are two-way because the pipeline did not curate directions.

- (6S)-5,6,7,8-tetrahydrofolate + N-formylmethionyl-tRNA(fMet) <=> 10-formyltetrahydrofolate(2-) + Met-tRNA(Met) in the intracellular. 10-Formyltetrahydrofolate:L-methionyl-tRNA N-formyltransferase (EC 2.1.2.9), encoded by Prede_2045.
- H(+) + diphosphate(3-) + AMP + Met-tRNA(Met) <=> ATP + L-methionine zwitterion + tRNA(Met) in the intracellular. L-Methionine:tRNAMet ligase (AMP-forming) (EC 6.1.1.10), encoded by Prede_1192.
- ATP + L-glutamate + tRNA(Glu) <=> diphosphate(3-) + AMP + L-glutamyl-tRNA(Glu) in the intracellular. L-glutamate:tRNA(Glu) ligase (AMP-forming) (EC 6.1.1.17, 6.1.1.24), encoded by Prede_0189.
- H(+) + diphosphate(3-) + AMP + L-isoleucyl-tRNA(Ile) <=> L-isoleucine zwitterion + ATP + tRNA(Ile) in the intracellular. L-Isoleucine:tRNA(Ile) ligase (AMP-forming) (EC 6.1.1.5), encoded by Prede_2015.
- H(+) + diphosphate(3-) + AMP + Asn-tRNA(Asn) <=> L-asparagine zwitterion + ATP + tRNA(Asn) in the intracellular. L-Asparagine:tRNA(Asn) ligase (AMP-forming) (EC 6.1.1.22), encoded by Prede_1064.
- H(+) + diphosphate(3-) + AMP + L-histidyl-tRNA(His) <=> L-histidine zwitterion + ATP + tRNA(His) in the intracellular. L-Histidine:tRNA(His) ligase (AMP-forming) (EC 6.1.1.21), encoded by Prede_0560.
- H(+) + diphosphate(3-) + AMP + L-phenylalanyl-tRNA(Phe) <=> ATP + tRNA(Phe) + L-phenylalanine in the intracellular. L-Phenylalanine:tRNA(Ala) ligase (AMP-forming) (EC 6.1.1.20), encoded by Prede_0476 or Prede_0541.
- 2 H(+) + diphosphate(3-) + AMP + Arg-tRNA(Arg) <=> ATP + L-argininium(1+) + tRNA(Arg) in the intracellular. L-Arginine:tRNA(Arg) ligase (AMP-forming) (EC 6.1.1.19), encoded by Prede_1258.
- H(+) + diphosphate(3-) + AMP + Gln-tRNA(Gln) <=> ATP + L-glutamine zwitterion + tRNA(Gln) in the intracellular. L-Glutamine:tRNA(Gln) ligase (AMP-forming) (EC 6.1.1.18), encoded by Prede_1961.
- H(+) + ATP + L-cysteine zwitterion + tRNA(Cys) <=> diphosphate(3-) + AMP + L-cysteinyl-tRNA(Cys) in the intracellular. L-Cysteine:tRNA(Cys) ligase (AMP-forming) (EC 6.1.1.16), encoded by Prede_1295.
- H(+) + diphosphate(3-) + AMP + glycyl-tRNA(Gly) <=> glycine + ATP + tRNA(Gly) in the intracellular. glycine:tRNA(Gly) ligase (AMP-forming) (EC 6.1.1.14), encoded by Prede_1006.
- ATP + L-aspartate(1-) + tRNA(Asp) <=> diphosphate(3-) + AMP + L-aspartyl-tRNA(Asn) in the intracellular. L-Aspartate:tRNA(Asp) ligase (AMP-forming) (EC 6.1.1.12, 6.1.1.23), encoded by Prede_2658.
- H(+) + diphosphate(3-) + AMP + L-seryl-tRNA(Ser) <=> ATP + L-serine + tRNA(Ser) in the intracellular. L-Serine:tRNA(Ser) ligase (AMP-forming) (EC 6.1.1.11), encoded by Prede_1639.
- H(+) + ATP + L-serine + tRNA(Sec) <=> diphosphate(3-) + AMP + L-seryl-tRNA(Sec) in the intracellular. L-serine:tRNASec ligase (AMP-forming) (EC 6.1.1.11), encoded by Prede_1639.
- H(+) + diphosphate(3-) + AMP + L-valyl-tRNA(Val) <=> L-valine zwitterion + ATP + tRNA(Val) in the intracellular. L-Valine:tRNAVal ligase (AMP-forming) (EC 6.1.1.9), encoded by Prede_2276.
- H(+) + diphosphate(3-) + AMP + Ala-tRNA(Ala) <=> ATP + L-alanine zwitterion + tRNA(Ala) in the intracellular. L-Alanine:tRNA(Ala) ligase (AMP-forming) (EC 6.1.1.7), encoded by Prede_0903.
- H(+) + ATP + L-lysinium(1+) + MNXM95609 <=> diphosphate(3-) + AMP + L-lysyl-tRNA(Lys) in the intracellular. L-Lysine:tRNALys ligase (AMP-forming) (EC 6.1.1.6), encoded by Prede_1511.
- H(+) + diphosphate(3-) + AMP + Leu-tRNA(Leu) <=> L-leucine zwitterion + ATP + tRNA(Leu) in the intracellular. L-Leucine:tRNA(Leu) ligase (AMP-forming) (EC 6.1.1.4), encoded by Prede_1366.
- H(+) + diphosphate(3-) + AMP + L-threonyl-tRNA(Thr) <=> L-threonine zwitterion + ATP + tRNA(Thr) in the intracellular. L-Threonine:tRNA(Thr) ligase (AMP-forming) (EC 6.1.1.3), encoded by Prede_1708.
- H(+) + diphosphate(3-) + AMP + L-tryptophyl-tRNA(Trp) <=> ATP + tRNA(Trp) + L-tryptophan zwitterion in the intracellular. L-Tryptophan -tRNA(Trp) ligase (AMP-forming) (EC 6.1.1.2), encoded by Prede_1441.
- H(+) + diphosphate(3-) + AMP + L-tyrosyl-tRNA(Tyr) <=> ATP + L-tyrosine zwitterion + tRNA(Tyr) in the intracellular. L-Tyrosine:tRNA(Tyr) ligase (AMP-forming) (EC 6.1.1.1), encoded by Prede_1324.
- H(+) + diphosphate(3-) + AMP + L-prolyl-tRNA(Pro) <=> L-proline + ATP + tRNA(Pro) in the intracellular. L-proline:tRNA(Pro) ligase (AMP-forming) (EC 6.1.1.15), encoded by Prede_1744.